Transport in an organism or community that the file does not name
Subsystem of LC (Chrats-Melkonian/mi_cheese), a genome-scale metabolic model of an organism or community that the file does not name. It holds 112 reactions and 125 genes.
The model file names no subsystems; reactions are grouped by the subsystem or pathway that their identifiers have in BiGG, VMH, KEGG or MetaCyc, so a group may be only a fragment of its pathway.

- H+ [extracellular space] + 2 Hydroxymethyl phenol [extracellular space] <=> H+ [cytosol] + 2 Hydroxymethyl phenol [cytosol]. 2  hydroxymethyl phenol transport inout via proton symport, no gene assigned.
- H+ [extracellular space] + 2-Phosphoglycolate [extracellular space] <=> 2-Phosphoglycolate [cytosol] + H+ [cytosol]. 2 Phosphoglycolate transport inout via proton symport, no gene assigned.
- 3'-AMP [extracellular space] + H+ [extracellular space] <=> H+ [cytosol] + 3'-AMP [cytosol]. 3  AMP transport inout via proton symport, no gene assigned.
- 3'-cmp [extracellular space] + H+ [extracellular space] <=> H+ [cytosol] + 3'-cmp [cytosol]. 3  CMP transport in via proton symport, no gene assigned.
- 3'-GMP [extracellular space] + H+ [extracellular space] <=> H+ [cytosol] + 3'-GMP [cytosol]. Guanosine 3  phsophate transport inout via proton symport, no gene assigned.
- 3'-UMP [extracellular space] + H+ [extracellular space] <=> H+ [cytosol] + 3'-UMP [cytosol]. 3  UMP transport in via proton symport, no gene assigned.
- Phosphoenolpyruvate [cytosol] + N-Acetyl-D-glucosamine [extracellular space] => N-Acetyl-D-glucosamine 6-phosphate [cytosol] + Pyruvate [cytosol]. N-Acetyl-D-glucosamine transport via PEP:Pyr PTS, encoded by CHCC5614_ID_35_4 and CHCC5614_ID_35_5.
- ATP [cytosol] + H2O [cytosol] + L-Alanine [extracellular space] => ADP [cytosol] + L-Alanine [cytosol] + H+ [cytosol] + Phosphate [cytosol]. L-alanine transport via ABC system, encoded by CHCC5614_ID_13_121 or CHCC5614_ID_5_19.
- ATP [cytosol] + H2O [cytosol] + L-Arabinose [extracellular space] => ADP [cytosol] + L-Arabinose [cytosol] + H+ [cytosol] + Phosphate [cytosol]. L-arabinose transport via ABC system (EC 3.6.3.17), encoded by CHCC5614_ID_13_11 and CHCC5614_ID_13_12.
- Phosphoenolpyruvate [cytosol] + Arbutin [extracellular space] => Arbutin 6-phosphate [cytosol] + Pyruvate [cytosol]. Arbutin transport via PEPPyr PTS, encoded by CHCC5614_ID_23_67 and CHCC5614_ID_35_4 and CHCC5614_ID_35_5.
- ATP [cytosol] + H2O [cytosol] + L-Aspartate [extracellular space] => ADP [cytosol] + L-Aspartate [cytosol] + H+ [cytosol] + Phosphate [cytosol]. L-aspartate transport via ABC system (EC 3.6.3.21), encoded by CHCC5614_ID_26_125.
- Beta-Alanine [extracellular space] + H+ [extracellular space] => Beta-Alanine [cytosol] + H+ [cytosol]. Beta Alanine transport in via proton symport, encoded by CHCC5614_ID_19_89.
- ATP [cytosol] + Calcium [cytosol] + H2O [cytosol] => ADP [cytosol] + H+ [cytosol] + Phosphate [cytosol] + Calcium [extracellular space]. Calcium efflux  via ABC system (EC 3.6.3, 3.6.3.8), encoded by CHCC5614_ID_76_23.
- ATP [cytosol] + Cadmium [cytosol] + H2O [cytosol] => ADP [cytosol] + H+ [cytosol] + Phosphate [cytosol] + Cadmium [extracellular space]. Cadmium transport out via ABC system (EC 3.6.3.46), encoded by CHCC5614_ID_12_38 or CHCC5614_ID_64_4.
- Cadmium [cytosol] + H+ [extracellular space] + Potassium [extracellular space] => H+ [cytosol] + Potassium [cytosol] + Cadmium [extracellular space]. Cadminum transport out via antiport, encoded by CHCC5614_ID_30_34.
- ATP [cytosol] + H2O [cytosol] + Cellobiose [extracellular space] => ADP [cytosol] + H+ [cytosol] + Phosphate [cytosol] + Cellobiose [cytosol]. Cellobiose transport via ATP transporter, encoded by CHCC5614_ID_23_37 or (CHCC5614_ID_23_35 and CHCC5614_ID_23_37 and CHCC5614_ID_23_38).
- Phosphoenolpyruvate [cytosol] + Cellobiose [extracellular space] => Pyruvate [periplasm] + 6pgg c [cytosol]. Cellobiose transport via PEP:Pyr PTS, encoded by CHCC5614_ID_56_18.
- ATP [cytosol] + H2O [cytosol] + Choline [extracellular space] => ADP [cytosol] + Choline [cytosol] + H+ [cytosol] + Phosphate [cytosol]. Choline transport via ABC system, encoded by CHCC5614_ID_89_3 or (CHCC5614_ID_10_49 and CHCC5614_ID_40_19) or (CHCC5614_ID_89_2 and CHCC5614_ID_89_3).
- ATP [cytosol] + H2O [cytosol] + Co2+ [extracellular space] => ADP [cytosol] + Co2+ [cytosol] + H+ [cytosol] + Phosphate [cytosol]. Cobalt transport via ABC system, encoded by CHCC5614_ID_37_71 or CHCC5614_ID_55_16 or (CHCC5614_ID_10_19 and CHCC5614_ID_10_20) or (CHCC5614_ID_10_72 and CHCC5614_ID_10_73 and CHCC5614_ID_10_74).
- ATP [cytosol] + H2O [cytosol] + L-Carnitine [extracellular space] => ADP [cytosol] + L-Carnitine [cytosol] + H+ [cytosol] + Phosphate [cytosol]. L-carnitine transport via ABC system, encoded by (CHCC5614_ID_10_49 and CHCC5614_ID_40_19) or (CHCC5614_ID_89_2 and CHCC5614_ID_89_3).
- H+ [extracellular space] + Diacetyl [cytosol] => H+ [cytosol] + Diacetyl [extracellular space]. Diacetyl transport out via proton antiport, no gene assigned.
- D-Alanine [extracellular space] + H+ [extracellular space] <=> D-Alanine [cytosol] + H+ [cytosol]. D-alanine transport via proton symport, encoded by CHCC5614_ID_13_122.
- Dodecanoate (n-C12:0) [periplasm] + H+ [periplasm] => Dodecanoate (n-C12:0) [cytosol] + H+ [cytosol]. Dodecanoate transport via proton symport, no gene assigned.
- H+ [extracellular space] + Dextrin [extracellular space] => H+ [cytosol] + Dextrin [cytosol]. Dextrin transport in via proton symport, no gene assigned.
- ATP [cytosol] + H2O [cytosol] + Cys-Gly [extracellular space] => ADP [cytosol] + Cys-Gly [cytosol] + H+ [cytosol] + Phosphate [cytosol]. Dipeptide transport via ABC system  cgly, encoded by CHCC5614_ID_10_1 and CHCC5614_ID_13_130 and CHCC5614_ID_13_131 and CHCC5614_ID_13_132.
- H+ [extracellular space] + D-Serine [extracellular space] <=> H+ [cytosol] + D-Serine [cytosol]. D-serine transport via proton symport, encoded by CHCC5614_ID_13_122.
- ATP [cytosol] + H2O [cytosol] + Fe2+ [extracellular space] => ADP [cytosol] + Fe2+ [cytosol] + H+ [cytosol] + Phosphate [cytosol]. Iron (II) transport via ABC system, encoded by CHCC5614_ID_13_126 or CHCC5614_ID_61_21 or CHCC5614_ID_8_86 or (CHCC5614_ID_8_85 and CHCC5614_ID_8_86).
- ATP [cytosol] + H2O [cytosol] + Fe3+ [extracellular space] => ADP [cytosol] + Fe3+ [cytosol] + H+ [cytosol] + Phosphate [cytosol]. Iron (III) transport via ABC system (EC 3.6.3.30), encoded by CHCC5614_ID_10_16 or CHCC5614_ID_40_19 or CHCC5614_ID_61_21.
- ATP [cytosol] + H2O [cytosol] + 2 Citrate [extracellular space] + Fe3+ [extracellular space] => ADP [cytosol] + 2 Citrate [cytosol] + Fe3+ [cytosol] + H+ [cytosol] + Phosphate [cytosol]. Iron  III  dicitrate transport via ABC system, encoded by CHCC5614_ID_37_71.
- H+ [extracellular space] + Folate [extracellular space] <=> H+ [cytosol] + Folate [cytosol]. Folate transport via proton simport, no gene assigned.
- Formate [extracellular space] + H+ [extracellular space] => Formate [cytosol] + H+ [cytosol]. Formate transport in via proton symport, encoded by CHCC5614_ID_12_27.
- Phosphoenolpyruvate [cytosol] + D-Fructose [extracellular space] => D-Fructose 1-phosphate [cytosol] + Pyruvate [cytosol]. D-fructose transport via PEP:Pyr PTS, encoded by CHCC5614_ID_36_6 or CHCC5614_ID_36_7 or CHCC5614_ID_37_1 or (CHCC5614_ID_35_4 and CHCC5614_ID_35_5 and CHCC5614_ID_37_1) or (CHCC5614_ID_35_4 and CHCC5614_ID_35_5 and CHCC5614_ID_4_6).
- Fumarate [cytosol] + H+ [extracellular space] => H+ [cytosol] + Fumarate [extracellular space]. FUMt3, no gene assigned.
- Phosphoenolpyruvate [cytosol] + D-Glucosamine [extracellular space] => D-Glucosamine 6-phosphate [cytosol] + Pyruvate [cytosol]. D-glucosamine transport via PEP:Pyr PTS, encoded by (CHCC5614_ID_13_49 and CHCC5614_ID_35_4 and CHCC5614_ID_35_5) or (CHCC5614_ID_4_5 and CHCC5614_ID_4_6 and CHCC5614_ID_4_7).
- H+ [extracellular space] + D Gluconate [extracellular space] => H+ [cytosol] + D Gluconate [cytosol]. D gluconate transport via proton symport, encoded by CHCC5614_ID_25_26.
- D-Gluconate [extracellular space] + H+ [extracellular space] <=> D-Gluconate [cytosol] + H+ [cytosol]. D-gluconate transport via proton symport, reversible, encoded by CHCC5614_ID_25_26.
- Phosphoenolpyruvate [cytosol] + D-Glucose [extracellular space] => D-Glucose 6-phosphate [cytosol] + Pyruvate [cytosol]. D-glucose transport via PEP:Pyr PTS, encoded by CHCC5614_ID_13_49 or (CHCC5614_ID_35_4 and CHCC5614_ID_35_5) or (CHCC5614_ID_4_5 and CHCC5614_ID_4_6 and CHCC5614_ID_4_7).
- ATP [cytosol] + H2O [cytosol] + L-Glutamine [extracellular space] => ADP [cytosol] + L-Glutamine [cytosol] + H+ [cytosol] + Phosphate [cytosol]. L-glutamine transport via ABC system (EC 3.6.3.21), encoded by CHCC5614_ID_10_50 or CHCC5614_ID_19_119 or CHCC5614_ID_37_23.
- ATP [cytosol] + H2O [cytosol] + L-Glutamate [extracellular space] => ADP [cytosol] + L-Glutamate [cytosol] + H+ [cytosol] + Phosphate [cytosol]. L-glutamate transport via ABC system (EC 3.6.3.21), encoded by CHCC5614_ID_26_125 or (CHCC5614_ID_19_118 and CHCC5614_ID_19_119).
- Glycerol 3-phosphate [extracellular space] + H+ [extracellular space] => Glycerol 3-phosphate [cytosol] + H+ [cytosol]. Glycerol 3 phosphate transport in via proton symport, encoded by CHCC5614_ID_43_23.
- ATP [cytosol] + H2O [cytosol] + Glycine [periplasm] => ADP [cytosol] + Glycine [cytosol] + H+ [cytosol] + Phosphate [cytosol]. Glycine transport via ABC system, encoded by CHCC5614_ID_19_92.
- ATP [cytosol] + H2O [cytosol] + Glycine betaine [extracellular space] => ADP [cytosol] + Glycine betaine [cytosol] + H+ [cytosol] + Phosphate [cytosol]. Glycine betaine transport via ABC system, encoded by (CHCC5614_ID_10_49 and CHCC5614_ID_40_19) or (CHCC5614_ID_6_69 and CHCC5614_ID_6_70) or (CHCC5614_ID_89_2 and CHCC5614_ID_89_3).
- Glycine betaine [extracellular space] + H+ [extracellular space] <=> Glycine betaine [cytosol] + H+ [cytosol]. Glycine betaine transport via proton symport, reversible, no gene assigned.
- ATP [cytosol] + H2O [cytosol] + Glycerol 3-phosphate [extracellular space] => ADP [cytosol] + Glycerol 3-phosphate [cytosol] + H+ [cytosol] + Phosphate [cytosol]. Sn-Glycerol 3-phosphate transport via ABC system (EC 3.6.3.20), encoded by CHCC5614_ID_27_121 or CHCC5614_ID_72_2 or (CHCC5614_ID_13_55 and CHCC5614_ID_65_3).
- Phosphate [cytosol] + Glycerol 3-phosphate [extracellular space] => Glycerol 3-phosphate [cytosol] + Phosphate [extracellular space]. Glycerol-3-phosphate : phosphate antiporter, encoded by CHCC5614_ID_43_23.
- Glycerol [extracellular space] => Glycerol [cytosol]. Glycerol transport via uniport (facilitated diffusion), encoded by CHCC5614_ID_5_43.
- H+ [periplasm] + Hexadecanoate (n-C16:0) [periplasm] => H+ [cytosol] + Hexadecanoate (n-C16:0) [cytosol]. Hexadecanoate transport via proton symport, no gene assigned.
- ATP [cytosol] + H2O [cytosol] + L-Histidine [extracellular space] => ADP [cytosol] + H+ [cytosol] + L-Histidine [cytosol] + Phosphate [cytosol]. L-histidine transport via ABC system (EC 3.6.3.21), encoded by CHCC5614_ID_19_92.
- H+ [extracellular space] + L-Histidine [extracellular space] <=> H+ [cytosol] + L-Histidine [cytosol]. L histidine reversible transport via proton symport, encoded by CHCC5614_ID_19_89.
- H+ [extracellular space] + 4-Hydroxyphenylacetate [extracellular space] <=> H+ [cytosol] + 4-Hydroxyphenylacetate [cytosol]. Ydroxyphenylacetate transport in via proton symporter, no gene assigned.
- H+ [extracellular space] + Hydroquinone [extracellular space] <=> H+ [cytosol] + Hydroquinone [cytosol]. Hydroquinone transport inout via proton symport, no gene assigned.
- ATP [cytosol] + H2O [cytosol] + L-Isoleucine [extracellular space] => ADP [cytosol] + H+ [cytosol] + L-Isoleucine [cytosol] + Phosphate [cytosol]. L-isoleucine transport via ABC system, encoded by CHCC5614_ID_5_19.
- H+ [extracellular space] + L-Isoleucine [extracellular space] <=> H+ [cytosol] + L-Isoleucine [cytosol]. L isoleucine reversible transport via proton symport, encoded by CHCC5614_ID_30_28 or CHCC5614_ID_45_2.
- Phosphoenolpyruvate [cytosol] + Lactose [extracellular space] => Pyruvate [cytosol] + Lactose-6-phosphate [cytosol]. Lactose transport via PEP:Pyr PTS, encoded by CHCC5614_ID_75_3 and CHCC5614_ID_75_4.
- ATP [cytosol] + H2O [cytosol] + Lactose [extracellular space] => ADP [cytosol] + H+ [cytosol] + Lactose [cytosol] + Phosphate [cytosol]. Lactose transport via ABC system (import), encoded by (CHCC5614_ID_13_11 and CHCC5614_ID_52_4) or (CHCC5614_ID_13_12 and CHCC5614_ID_27_121).
- ATP [cytosol] + H2O [cytosol] + L-Leucine [extracellular space] => ADP [cytosol] + H+ [cytosol] + L-Leucine [cytosol] + Phosphate [cytosol]. L-leucine transport via ABC system, encoded by CHCC5614_ID_5_19.
- H+ [extracellular space] + L-Leucine [extracellular space] <=> H+ [cytosol] + L-Leucine [cytosol]. L leucine reversible transport via proton symport, encoded by CHCC5614_ID_30_28 or CHCC5614_ID_45_2.
- L-Malate [extracellular space] + Sodium [extracellular space] => L-Malate [cytosol] + Sodium [cytosol]. Namalate symporter, encoded by CHCC5614_ID_37_69.
- ATP [cytosol] + H2O [cytosol] + Maltose [extracellular space] => ADP [cytosol] + H+ [cytosol] + Maltose [cytosol] + Phosphate [cytosol]. Maltose transport via ABC system (EC 3.6.3.19), encoded by (CHCC5614_ID_13_55 and CHCC5614_ID_65_3) or (CHCC5614_ID_65_3 and CHCC5614_ID_65_4) or (CHCC5614_ID_65_4 and CHCC5614_ID_65_5) or (CHCC5614_ID_27_121 and CHCC5614_ID_27_122 and CHCC5614_ID_72_3).
- Phosphoenolpyruvate [cytosol] + Maltose [extracellular space] => Maltose 6'-phosphate [cytosol] + Pyruvate [cytosol]. Maltose transport via PEP:Pyr PTS, encoded by CHCC5614_ID_35_4 and CHCC5614_ID_35_5.
- ATP [cytosol] + H2O [cytosol] + Mannobiose (beta-1,4) [extracellular space] => ADP [cytosol] + H+ [cytosol] + Phosphate [cytosol] + Mannobiose (beta-1,4) [cytosol]. Mannobiose transport via ABC transporter, encoded by CHCC5614_ID_23_35 and CHCC5614_ID_23_37 and CHCC5614_ID_23_38.
- Phosphoenolpyruvate [cytosol] + D-Mannose [extracellular space] => D-Mannose 6-phosphate [cytosol] + Pyruvate [cytosol]. D-mannose transport via PEP:Pyr PTS, encoded by (CHCC5614_ID_35_4 and CHCC5614_ID_35_5 and CHCC5614_ID_36_7) or (CHCC5614_ID_4_5 and CHCC5614_ID_4_6 and CHCC5614_ID_4_7).
- ATP [cytosol] + H2O [cytosol] + Mannotriose (beta-1,4) [extracellular space] => ADP [cytosol] + H+ [cytosol] + Phosphate [cytosol] + Mannotriose (beta-1,4) [cytosol]. Mannotriose transport via ABC transporter, encoded by CHCC5614_ID_23_35 and CHCC5614_ID_23_37 and CHCC5614_ID_23_38.
- ATP [cytosol] + H2O [cytosol] + L-Methionine [extracellular space] => ADP [cytosol] + H+ [cytosol] + L-Methionine [cytosol] + Phosphate [cytosol]. L-methionine transport via ABC system, encoded by (CHCC5614_ID_10_22 and CHCC5614_ID_10_23) or (CHCC5614_ID_10_22 and CHCC5614_ID_10_23 and CHCC5614_ID_10_27) or (CHCC5614_ID_37_23 and CHCC5614_ID_37_24 and CHCC5614_ID_37_25).
- ATP [cytosol] + H2O [cytosol] + L Methionine S oxide [extracellular space] => ADP [cytosol] + H+ [cytosol] + Phosphate [cytosol] + L Methionine S oxide [cytosol]. L methionine S oxide transport via ABC system, encoded by (CHCC5614_ID_10_22 and CHCC5614_ID_10_23) or (CHCC5614_ID_37_23 and CHCC5614_ID_37_24 and CHCC5614_ID_37_25).
- ATP [cytosol] + H2O [cytosol] + L methionine R oxide [extracellular space] => ADP [cytosol] + H+ [cytosol] + Phosphate [cytosol] + L methionine R oxide [cytosol]. L methionine R oxide transport via ABC system, encoded by (CHCC5614_ID_10_22 and CHCC5614_ID_10_23) or (CHCC5614_ID_37_23 and CHCC5614_ID_37_24 and CHCC5614_ID_37_25).
- ATP [cytosol] + H2O [cytosol] + Magnesium [extracellular space] => ADP [cytosol] + H+ [cytosol] + Magnesium [cytosol] + Phosphate [cytosol]. Magnesium transport via ABC system (EC 3.6.3.2), encoded by CHCC5614_ID_72_7.
- ATP [cytosol] + H2O [cytosol] + Mn2+ [extracellular space] => ADP [cytosol] + H+ [cytosol] + Mn2+ [cytosol] + Phosphate [cytosol]. Manganese transport via ABC system (EC 3.6.3.35), encoded by CHCC5614_ID_55_16 or CHCC5614_ID_5_6 or (CHCC5614_ID_5_4 and CHCC5614_ID_5_5 and CHCC5614_ID_5_6).
- Phosphoenolpyruvate [cytosol] + D-Mannitol [extracellular space] => D-Mannitol 1-phosphate [cytosol] + Pyruvate [cytosol]. Mannitol transport via PEP:Pyr PTS, encoded by CHCC5614_ID_39_20 or CHCC5614_ID_39_22 or (CHCC5614_ID_35_4 and CHCC5614_ID_35_5 and CHCC5614_ID_39_20).
- H+ [extracellular space] + Mn2+ [extracellular space] => H+ [cytosol] + Mn2+ [cytosol]. Manganese transport in via proton symport, encoded by CHCC5614_ID_14_4 or CHCC5614_ID_23_6.
- ATP [cytosol] + H2O [cytosol] + Methanesulfonate [extracellular space] => ADP [cytosol] + H+ [cytosol] + Methanesulfonate [cytosol] + Phosphate [cytosol]. Methanesulfonate transport via ABC system, no gene assigned.
- Sodium [cytosol] + 2 H+ [extracellular space] => 2 H+ [cytosol] + Sodium [extracellular space]. Sodium proton antiporter (H:NA is 2), encoded by CHCC5614_ID_13_98 or CHCC5614_ID_97_3.
- ATP [cytosol] + H2O [cytosol] + Nickel [extracellular space] => ADP [cytosol] + H+ [cytosol] + Nickel [cytosol] + Phosphate [cytosol]. Nickel transport via ABC system (EC 3.6.3.24), encoded by CHCC5614_ID_12_23 or (CHCC5614_ID_19_72 and CHCC5614_ID_19_77).
- H+ [periplasm] + Undecaprenyl diphosphate galactose-rhamnose-mannose-abequose-acetyl [cytosol] => H+ [cytosol] + Undecaprenyl diphosphate galactose-rhamnose-mannose-abequose-acetyl [periplasm]. O-antigen unit (O5) translocase, no gene assigned.
- Undecaprenyl diphosphate galactose-rhamnose-mannose-abequose-acetyl [periplasm] => Undecaprenyl diphosphate galactose-rhamnose-mannose-abequose-acetyl [extracellular space]. O-antigen unit (O5) translocase, no gene assigned.
- H+ [periplasm] + Octadecanoate (n-C18:0) [periplasm] => H+ [cytosol] + Octadecanoate (n-C18:0) [cytosol]. Octadecanoate transport via proton symport, no gene assigned.
- H+ [periplasm] + Octadecenoate (n-C18:1) [periplasm] => H+ [cytosol] + Octadecenoate (n-C18:1) [cytosol]. Octadecenoate transport via proton symport, no gene assigned.
- Phthiocerol dimycocerosate A (Mtb) [cytosol] => Phthiocerol dimycocerosate A (Mtb) [extracellular space]. Pdima translocase, no gene assigned.
- H+ [extracellular space] + L-Phenylalanine [extracellular space] <=> H+ [cytosol] + L-Phenylalanine [cytosol]. L phenylalanine reversible transport via proton symport, encoded by CHCC5614_ID_19_89.
- ATP [cytosol] + H2O [cytosol] + Phosphate [extracellular space] => ADP [cytosol] + H+ [cytosol] + 2 Phosphate [cytosol]. Phosphate transport via ABC system (EC 3.6.3.27), encoded by CHCC5614_ID_3_3 or (CHCC5614_ID_3_3 and CHCC5614_ID_3_5 and CHCC5614_ID_3_6 and CHCC5614_ID_3_8).
- ATP [cytosol] + H2O [cytosol] + L-Proline [extracellular space] => ADP [cytosol] + H+ [cytosol] + Phosphate [cytosol] + L-Proline [cytosol]. L-proline transport via ABC system, encoded by (CHCC5614_ID_10_49 and CHCC5614_ID_40_19) or (CHCC5614_ID_6_69 and CHCC5614_ID_6_70) or (CHCC5614_ID_89_2 and CHCC5614_ID_89_3).
- ATP [cytosol] + H2O [cytosol] + Putrescine [extracellular space] => ADP [cytosol] + H+ [cytosol] + Phosphate [cytosol] + Putrescine [cytosol]. Putrescine transport via ABC system (EC 3.6.3.31), encoded by CHCC5614_ID_8_23.
- H+ [extracellular space] + Riboflavin [extracellular space] => H+ [cytosol] + Riboflavin [cytosol]. Riboflavin transport in via proton symport, encoded by CHCC5614_ID_52_34.
- ATP [cytosol] + H2O [cytosol] + L-Rhamnose [extracellular space] => ADP [cytosol] + H+ [cytosol] + Phosphate [cytosol] + L-Rhamnose [cytosol]. L-rhamnose transport (ATP-dependent), encoded by CHCC5614_ID_13_129 and CHCC5614_ID_19_73.
- Phosphoenolpyruvate [cytosol] + Salicin [extracellular space] => Pyruvate [cytosol] + Salicin 6-phosphate [cytosol]. Salicin transport via PEP:Pyr PTS, encoded by CHCC5614_ID_23_67 and CHCC5614_ID_35_4 and CHCC5614_ID_35_5.
- ATP [cytosol] + H2O [cytosol] + L-Serine [periplasm] => ADP [cytosol] + H+ [cytosol] + Phosphate [cytosol] + L-Serine [cytosol]. L-serine transport via ABC system (periplasm), encoded by CHCC5614_ID_19_92.
- H+ [extracellular space] + L-Serine [extracellular space] <=> H+ [cytosol] + L-Serine [cytosol]. L serine reversible transport via proton symport, encoded by CHCC5614_ID_13_122.
- H+ [extracellular space] + Sulfate [extracellular space] => H+ [cytosol] + Sulfate [cytosol]. Sulfate transport in via proton symport, encoded by CHCC5614_ID_44_5.
- ATP [cytosol] + H2O [cytosol] + Spermidine [extracellular space] => ADP [cytosol] + H+ [cytosol] + Phosphate [cytosol] + Spermidine [cytosol]. Spermidine transport via ABC system (EC 3.6.3.31), encoded by CHCC5614_ID_8_23 or (CHCC5614_ID_23_100 and CHCC5614_ID_23_101 and CHCC5614_ID_23_102 and CHCC5614_ID_23_103).
- Sulfur [extracellular space] <=> Sulfur [cytosol]. Sulfur diffusion, spontaneous (no gene).
- Phosphoenolpyruvate [cytosol] + Sucrose [extracellular space] => Pyruvate [cytosol] + Sucrose 6-phosphate [cytosol]. Sucrose transport via PEP:Pyr PTS, encoded by (CHCC5614_ID_13_48 and CHCC5614_ID_35_4 and CHCC5614_ID_35_5) or (CHCC5614_ID_23_67 and CHCC5614_ID_35_4 and CHCC5614_ID_35_5).
- ATP [cytosol] + H2O [cytosol] + Sulfate [extracellular space] => ADP [cytosol] + H+ [cytosol] + Phosphate [cytosol] + Sulfate [cytosol]. Sulfate transport via ABC system (EC 3.6.3.25), encoded by CHCC5614_ID_40_19 or CHCC5614_ID_8_23.
- Phosphoenolpyruvate [cytosol] + Trehalose [extracellular space] => Pyruvate [cytosol] + Alpha,alpha'-Trehalose 6-phosphate [cytosol]. Trehalose transport via PEP:Pyr PTS (EC 2.7.1.69), encoded by CHCC5614_ID_35_4 and CHCC5614_ID_35_5.
- H+ [extracellular space] + L-Tryptophan [extracellular space] <=> H+ [cytosol] + L-Tryptophan [cytosol]. L tryptophan reversible transport via proton symport, encoded by CHCC5614_ID_19_89.
- ATP [cytosol] + H2O [cytosol] + Thiosulfate [extracellular space] => ADP [cytosol] + H+ [cytosol] + Phosphate [cytosol] + Thiosulfate [cytosol]. Thiosulfate transport via ABC system (EC 3.6.3.25), encoded by CHCC5614_ID_40_19 or CHCC5614_ID_8_23.
- H+ [periplasm] + Tetradecanoate (n-C14:0) [periplasm] => H+ [cytosol] + Tetradecanoate (n-C14:0) [cytosol]. Tetradecanoate transport via proton symport, no gene assigned.
- H+ [extracellular space] + L-Tyrosine [extracellular space] <=> H+ [cytosol] + L-Tyrosine [cytosol]. L tyrosine reversible transport via proton symport, encoded by CHCC5614_ID_19_89.
- H+ [extracellular space] + Uracil [extracellular space] => H+ [cytosol] + Uracil [cytosol]. Uracil transport in via proton symport, encoded by CHCC5614_ID_30_38.
- H+ [extracellular space] + Urate [extracellular space] <=> H+ [cytosol] + Urate [cytosol]. Urate permease, encoded by CHCC5614_ID_23_83.
- ATP [cytosol] + H2O [cytosol] + L-Valine [extracellular space] => ADP [cytosol] + H+ [cytosol] + Phosphate [cytosol] + L-Valine [cytosol]. L-valine transport via ABC system, encoded by CHCC5614_ID_5_19.
- H+ [extracellular space] + L-Valine [extracellular space] <=> H+ [cytosol] + L-Valine [cytosol]. L valine reversible transport via proton symport, encoded by CHCC5614_ID_30_28 or CHCC5614_ID_45_2.
- H+ [extracellular space] + Xanthine [extracellular space] => H+ [cytosol] + Xanthine [cytosol]. Xanthine transport in via proton symport, encoded by CHCC5614_ID_23_83.
- ATP [cytosol] + H2O [cytosol] + D-Xylose [extracellular space] => ADP [cytosol] + H+ [cytosol] + Phosphate [cytosol] + D-Xylose [cytosol]. D-xylose transport via ABC system, encoded by (CHCC5614_ID_23_36 and CHCC5614_ID_23_39) or (CHCC5614_ID_5_17 and CHCC5614_ID_5_19) or (CHCC5614_ID_13_129 and CHCC5614_ID_71_4 and CHCC5614_ID_71_7).
- ATP [cytosol] + H2O [cytosol] + Xylan (4 backbone units, 1 glcur side chain) [extracellular space] => ADP [cytosol] + H+ [cytosol] + Phosphate [cytosol] + Xylan (4 backbone units, 1 glcur side chain) [cytosol]. Oligo-xylan ABC transport, encoded by (CHCC5614_ID_23_36 and CHCC5614_ID_23_39) or (CHCC5614_ID_13_129 and CHCC5614_ID_71_4 and CHCC5614_ID_71_7).
- ATP [cytosol] + H2O [cytosol] + R Acetoin [extracellular space] => ADP [cytosol] + H+ [cytosol] + Phosphate [cytosol] + R Acetoin [cytosol]. Acetoin transport via ABC system, encoded by CHCC5614_ID_12_22 and CHCC5614_ID_7_15.
- ATP [cytosol] + H2O [cytosol] + R Acetoin [cytosol] => ADP [cytosol] + H+ [cytosol] + Phosphate [cytosol] + R Acetoin [extracellular space]. Acetoin efflux  via ABC system, encoded by CHCC5614_ID_12_22 and CHCC5614_ID_7_15.
- ATP [cytosol] + H2O [cytosol] + Cu2+ [extracellular space] => ADP [cytosol] + Cu2+ [cytosol] + H+ [cytosol] + Phosphate [cytosol]. Copper transport via ABC system (EC 3.6.3.4), no gene assigned.
- ATP [cytosol] + Cu2+ [cytosol] + H2O [cytosol] => ADP [cytosol] + H+ [cytosol] + Phosphate [cytosol] + Cu2+ [extracellular space]. Copper export via ATPase (EC 3.6.3.4), encoded by CHCC5614_ID_24_22 or CHCC5614_ID_27_16 or CHCC5614_ID_27_17.
- ATP [cytosol] + H2O [cytosol] + D-Ribose [extracellular space] => ADP [cytosol] + H+ [cytosol] + Phosphate [cytosol] + D-Ribose [cytosol]. D-ribose transport via ABC system (EC 3.6.3.17), encoded by CHCC5614_ID_20_14 or CHCC5614_ID_5_17 or CHCC5614_ID_5_18 or CHCC5614_ID_66_11 or (CHCC5614_ID_12_29 and CHCC5614_ID_28_32) or (CHCC5614_ID_28_32 and CHCC5614_ID_28_33 and CHCC5614_ID_28_34 and CHCC5614_ID_28_35).
- ATP [cytosol] + H2O [cytosol] + D-Ribose [cytosol] => ADP [cytosol] + H+ [cytosol] + Phosphate [cytosol] + D-Ribose [extracellular space]. D ribose transport out via ABC system, encoded by CHCC5614_ID_28_32 and CHCC5614_ID_28_33 and CHCC5614_ID_28_34 and CHCC5614_ID_28_35.
- Zinc [cytosol] + H+ [extracellular space] + Potassium [extracellular space] => H+ [cytosol] + Potassium [cytosol] + Zinc [extracellular space]. Zinc transport out via antiport, encoded by CHCC5614_ID_30_34.
- ATP [cytosol] + H2O [cytosol] + Zinc [extracellular space] => ADP [cytosol] + H+ [cytosol] + Phosphate [cytosol] + Zinc [cytosol]. Zinc transport via ABC system (EC 3.6.3.5), encoded by CHCC5614_ID_55_16 or (CHCC5614_ID_31_1 and CHCC5614_ID_31_2 and CHCC5614_ID_31_3) or (CHCC5614_ID_5_4 and CHCC5614_ID_5_5 and CHCC5614_ID_5_6).